One subsystem of Lachnospiraceae_bacterium_JC7_SEED_model (LuisSoares/MMinte), a genome-scale metabolic model of Lachnospiraceae bacterium JC7: 8 reactions and 12 genes.
The model file names no subsystems; reactions are grouped by the subsystem or pathway that their identifiers have in BiGG, VMH, KEGG or MetaCyc, so a group may be only a fragment of its pathway.

- NAD + Glycerate ⇌ NADH + H+ + Tartronate semialdehyde in the cytosol_0. Glycerate NAD oxidoreductase (EC 1.1.1.60), encoded by (fig|1165092.3.peg.1357 or fig|1165092.3.peg.1352 or RefSeq.1165092.3.ALYD01000012.CDS.10240.11130.rev or RefSeq.1165092.3.ALYD01000012.CDS.5325.6215.rev) or (fig|1165092.3.peg.1357 or fig|1165092.3.peg.1352 or RefSeq.1165092.3.ALYD01000012.CDS.10240.11130.rev or RefSeq.1165092.3.ALYD01000012.CDS.5325.6215.rev).
- NADP + Glycerate ⇌ NADPH + H+ + Tartronate semialdehyde in the cytosol_0. Glycerate NADP oxidoreductase (EC 1.1.1.60), encoded by (fig|1165092.3.peg.1357 or fig|1165092.3.peg.1352 or RefSeq.1165092.3.ALYD01000012.CDS.10240.11130.rev or RefSeq.1165092.3.ALYD01000012.CDS.5325.6215.rev) or (fig|1165092.3.peg.1357 or fig|1165092.3.peg.1352 or RefSeq.1165092.3.ALYD01000012.CDS.10240.11130.rev or RefSeq.1165092.3.ALYD01000012.CDS.5325.6215.rev).
- Tartrate → H2O + Oxaloacetate in the cytosol_0. R tartrate hydro lyase oxaloacetate forming (EC 4.2.1.32), encoded by fig|1165092.3.peg.753 or fig|1165092.3.peg.754.
- ATP + CoA + Oxalate ⇌ PPi + AMP + Oxalyl-CoA in the cytosol_0. Oxalate:CoA ligase (AMP-forming) (EC 6.2.1.8), encoded by fig|1165092.3.peg.339.
- NAD + Glycine + Tetrahydrofolate ⇌ NADH + CO2 + NH3 + 5-10-Methylenetetrahydrofolate in the cytosol_0. glycine synthase (EC 1.4.4.2, 1.8.1.4, 2.1.2.10), encoded by fig|1165092.3.peg.1153.
- O2 + Glycolate → H2O2 + Glyoxalate in the cytosol_0. Glycolate oxygen 2 oxidoreductase (EC 1.1.3.15), encoded by unknown gene and fig|1165092.3.peg.930.
- 4-Hydroxy-2-oxoglutarate ⇌ Pyruvate + Glyoxalate in the cytosol_0. 4 hydroxy 2 oxoglutarate glyoxylate lyase pyruvate forming (EC 4.1.3.16, 4.1.3.42), encoded by (fig|1165092.3.peg.2411 and fig|1165092.3.peg.2411) or fig|1165092.3.peg.2411.
- NAD + 1,2-Ethanediol ⇌ NADH + H+ + Glycolaldehyde in the cytosol_0. 1 2 Ethanediol NAD oxidoreductase (EC 1.1.1.77), encoded by fig|1165092.3.peg.2097 or RefSeq.1165092.3.ALYD01000026.CDS.11401.12549.rev.

Genes: fig|1165092.3.peg.1357, fig|1165092.3.peg.1352, RefSeq.1165092.3.ALYD01000012.CDS.10240.11130.rev, RefSeq.1165092.3.ALYD01000012.CDS.5325.6215.rev, fig|1165092.3.peg.753, fig|1165092.3.peg.754, fig|1165092.3.peg.339, fig|1165092.3.peg.1153, fig|1165092.3.peg.930, fig|1165092.3.peg.2411, fig|1165092.3.peg.2097, RefSeq.1165092.3.ALYD01000026.CDS.11401.12549.rev

Subsystem: Glyoxylate and dicarboxylate metabolism